Integrated stress response (ISR) signaling pathway - Bacillus thuringiensis YWC2-8
KEGG pathway bthy04156
Organism: Bacillus thuringiensis YWC2-8 (Prokaryotes > Bacteria > Bacilli > Bacillus)
Genes are placed on KEGG's reference pathway by orthology. The organism may not use every step.
Only part of this genome's gene assignments is listed here.
Class: Cellular Processes > Cell growth and death

## Genes
dnaK (AQ980_08250): molecular chaperone DnaK [K04043]
groEL (AQ980_00290): chaperonin GroEL [K04077; EC 5.6.1.7]
AQ980_00345: tRNA-Met [K14230]
AQ980_00400: tRNA-Met [K14230]
AQ980_01470: tRNA-Met [K14230]
AQ980_04835: tRNA-Met [K14230]
AQ980_05385: tRNA-Met [K14230]
AQ980_05390: tRNA-Met [K14230]
AQ980_05400: tRNA-Met [K14230]
AQ980_08435: tRNA-Met [K14230]
AQ980_26655: tRNA-Met [K14230]
AQ980_27985: tRNA-Met [K14230]
